A KEGG organism pathway
Organism: Halomicrobium mukohataei JP60 (Prokaryotes > Archaea > Methanobacteriota > Halomicrobium)
The steps and any description are KEGG's general ones. This genome's genes are matched to them by orthology.

## Reaction sequence 1
1) Lycopene => Dihydroisopentenyldehydrorhodopin. Dimethylallyl diphosphate + Lycopene + H2O <=> Dihydroisopentenyldehydrorhodopin + Diphosphate (R12285, EC 2.5.1.150). Catalysed by lycopene elongase/hydratase (dihydrobisanhydrobacterioruberin-forming): E5139_09965.
2) Dihydroisopentenyldehydrorhodopin => Isopentenyldehydrorhodopin. Dihydroisopentenyldehydrorhodopin + Acceptor <=> Isopentenyldehydrorhodopin + Reduced acceptor (R12708, EC 1.3.99.37). Catalysed by 1-hydroxy-2-isopentenylcarotenoid 3,4-desaturase: crtI (E5139_09960), crtI (E5139_11545).
3) Isopentenyldehydrorhodopin => Dihydrobisanhydrobacterioruberin. Dimethylallyl diphosphate + Isopentenyldehydrorhodopin + H2O <=> Dihydrobisanhydrobacterioruberin + Diphosphate (R12286, EC 2.5.1.150). Catalysed by lycopene elongase/hydratase (dihydrobisanhydrobacterioruberin-forming): E5139_09965.
4) Dihydrobisanhydrobacterioruberin => Bisanhydrobacterioruberin. Dihydrobisanhydrobacterioruberin + Acceptor <=> Bisanhydrobacterioruberin + Reduced acceptor (R12709, EC 1.3.99.37). Catalysed by 1-hydroxy-2-isopentenylcarotenoid 3,4-desaturase: crtI.
5) Bisanhydrobacterioruberin => Monoanhydrobacterioruberin. Monoanhydrobacterioruberin <=> Bisanhydrobacterioruberin + H2O (R12712, EC 4.2.1.161). Catalysed by bisanhydrobacterioruberin hydratase: E5139_09970.
6) Monoanhydrobacterioruberin => Bacterioruberin. Bacterioruberin <=> Monoanhydrobacterioruberin + H2O (R12711, EC 4.2.1.161). Catalysed by bisanhydrobacterioruberin hydratase: E5139_09970.

## Reaction sequence 2 (genes listed for only part of it)
1) Lycopene <=> gamma-Carotene (R05341, EC 5.5.1.19). Catalysed by lycopene beta-cyclase: E5139_09585.
2) gamma-Carotene <=> beta-Carotene (R03824, EC 5.5.1.19). Catalysed by lycopene beta-cyclase: E5139_09585.
3) beta-Carotene => beta-Cryptoxanthin. Reaction R07558. No gene is listed for this step.
4) beta-Cryptoxanthin => Zeaxanthin. Reaction R07559. No gene is listed for this step.

## Further reactions
Geranylgeranyl diphosphate => Prephytoene diphosphate. 2 Geranylgeranyl diphosphate <=> Diphosphate + Prephytoene diphosphate (R02065, EC 2.5.1.32). Catalysed by 15-cis-phytoene synthase: E5139_04670.
Prephytoene diphosphate => 15-cis-Phytoene. Prephytoene diphosphate <=> Diphosphate + 15-cis-Phytoene (R04218, EC 2.5.1.32). Catalysed by 15-cis-phytoene synthase: E5139_04670.
Prephytoene diphosphate => 15-cis-Phytoene. Prephytoene diphosphate <=> all-trans-Phytoene + Diphosphate (R07270, EC 2.5.1.32). Catalysed by 15-cis-phytoene synthase: E5139_04670.

The pathway described above: Carotenoid biosynthesis - Halomicrobium mukohataei JP60
KEGG pathway halz00906
Class: Metabolism > Metabolism of terpenoids and polyketides

## Modules complete in this genome
Bacterioruberin biosynthesis, archaea, lycopene => bacterioruberin (M01041)
